A KEGG organism pathway
Organism: Corynebacterium incognitum (Prokaryotes > Bacteria > Actinomycetota > Corynebacterium)
The steps and any description are KEGG's general ones. This genome's genes are matched to them by orthology.
Only part of this genome's gene assignments is listed here.

Reaction sequence 1 (genes listed for only part of it):
1. Pyruvate => (S)-2-Acetolactate. (S)-2-Acetolactate + CO2 <=> 2 Pyruvate (R00226, EC 2.2.1.6). Catalysed by acetolactate synthase I/III small subunit: ilvN (H0194_10610).
2. (S)-2-Acetolactate <=> 3-Hydroxy-3-methyl-2-oxobutanoic acid (R05071, EC 1.1.1.86). Catalysed by ketol-acid reductoisomerase: ilvC (H0194_10615).
3. 3-Hydroxy-3-methyl-2-oxobutanoic acid => (R)-2,3-Dihydroxy-3-methylbutanoate. (R)-2,3-Dihydroxy-3-methylbutanoate + NADP+ <=> 3-Hydroxy-3-methyl-2-oxobutanoic acid + NADPH + H+ (R04440, EC 1.1.1.86). Catalysed by ketol-acid reductoisomerase: ilvC.
  Alternative to steps 2-3: (S)-2-Acetolactate => (R)-2,3-Dihydroxy-3-methylbutanoate. (R)-2,3-Dihydroxy-3-methylbutanoate + NADP+ <=> (S)-2-Acetolactate + NADPH + H+ (R04439, EC 1.1.1.86). Catalysed by ketol-acid reductoisomerase: ilvC.
4. (R)-2,3-Dihydroxy-3-methylbutanoate => 3-Methyl-2-oxobutanoic acid. (R)-2,3-Dihydroxy-3-methylbutanoate <=> 3-Methyl-2-oxobutanoic acid + H2O (R04441, EC 4.2.1.9). Catalysed by dihydroxy-acid dehydratase: ilvD (H0194_10600).
5. 3-Methyl-2-oxobutanoic acid <=> L-Valine. Reaction R01214.
6. New starting compound: 2-Oxobutanoate => (S)-2-Aceto-2-hydroxybutanoate. Pyruvate + 2-Oxobutanoate <=> (S)-2-Aceto-2-hydroxybutanoate + CO2 (R08648, EC 2.2.1.6). Catalysed by acetolactate synthase I/III small subunit: ilvN.
7. (S)-2-Aceto-2-hydroxybutanoate <=> (R)-3-Hydroxy-3-methyl-2-oxopentanoate (R05069, EC 1.1.1.86). Catalysed by ketol-acid reductoisomerase: ilvC.
8. (R)-3-Hydroxy-3-methyl-2-oxopentanoate => (R)-2,3-Dihydroxy-3-methylpentanoate. (R)-2,3-Dihydroxy-3-methylpentanoate + NADP+ <=> (R)-3-Hydroxy-3-methyl-2-oxopentanoate + NADPH + H+ (R05068, EC 1.1.1.86). Catalysed by ketol-acid reductoisomerase: ilvC.
9. (R)-2,3-Dihydroxy-3-methylpentanoate => (S)-3-Methyl-2-oxopentanoic acid. (R)-2,3-Dihydroxy-3-methylpentanoate <=> (S)-3-Methyl-2-oxopentanoic acid + H2O (R05070, EC 4.2.1.9). Catalysed by dihydroxy-acid dehydratase: ilvD.
10. (S)-3-Methyl-2-oxopentanoic acid <=> L-Isoleucine. Reaction R02199.

Reaction sequence 2 (genes listed for only part of it):
1. L-Glutamate => N-Acetyl-L-glutamate. Acetyl-CoA + L-Glutamate <=> CoA + N-Acetyl-L-glutamate (R00259, EC 2.3.1.1). Catalysed by glutamate N-acetyltransferase / amino-acid N-acetyltransferase: argJ (H0194_10850).
2. N-Acetyl-L-glutamate => N-Acetyl-L-glutamate 5-phosphate. ATP + N-Acetyl-L-glutamate <=> ADP + N-Acetyl-L-glutamate 5-phosphate (R02649, EC 2.7.2.8). Catalysed by acetylglutamate kinase: argB (H0194_10855).
3. N-Acetyl-L-glutamate 5-phosphate => N-Acetyl-L-glutamate 5-semialdehyde. Reaction R03443.
4. N-Acetyl-L-glutamate 5-semialdehyde => N-Acetylornithine. Reaction R02283.
5. N-Acetylornithine => L-Ornithine. N-Acetylornithine + L-Glutamate <=> L-Ornithine + N-Acetyl-L-glutamate (R02282, EC 2.3.1.35). Catalysed by glutamate N-acetyltransferase / amino-acid N-acetyltransferase: argJ.

Reaction sequence 3 (genes listed for only part of it):
1. 3-Methyl-2-oxobutanoic acid + Acetyl-CoA => alpha-Isopropylmalate. alpha-Isopropylmalate + CoA <=> Acetyl-CoA + 3-Methyl-2-oxobutanoic acid + H2O (R01213, EC 2.3.3.13). Catalysed by 2-isopropylmalate synthase: leuA (H0194_06515).
2. alpha-Isopropylmalate => (2R,3S)-3-Isopropylmalate. alpha-Isopropylmalate <=> 2-Isopropylmaleate + H2O (R03968, EC 4.2.1.33). Catalysed by 3-isopropylmalate/(R)-2-methylmalate dehydratase large subunit: leuC (H0194_10625); 3-isopropylmalate/(R)-2-methylmalate dehydratase small subunit: leuD (H0194_10630). Then: (2R,3S)-3-Isopropylmalate <=> 2-Isopropylmaleate + H2O (R04001, EC 4.2.1.33). Catalysed by 3-isopropylmalate/(R)-2-methylmalate dehydratase large subunit: leuC; 3-isopropylmalate/(R)-2-methylmalate dehydratase small subunit: leuD.
3. (2R,3S)-3-Isopropylmalate => 4-Methyl-2-oxopentanoate. Reaction R04426 then R01652.

Further reactions:
  (R)-2-Methylmalate => 2-Methylmaleate. (R)-2-Methylmalate <=> 2-Methylmaleate + H2O (R03896, EC 4.2.1.35). Catalysed by 3-isopropylmalate/(R)-2-methylmalate dehydratase large subunit: leuC; 3-isopropylmalate/(R)-2-methylmalate dehydratase small subunit: leuD.
  2-Methylmaleate => D-erythro-3-Methylmalate. 2-Methylmaleate + H2O <=> D-erythro-3-Methylmalate (R03898, EC 4.2.1.35). Catalysed by 3-isopropylmalate/(R)-2-methylmalate dehydratase large subunit: leuC; 3-isopropylmalate/(R)-2-methylmalate dehydratase small subunit: leuD.
  L-Aspartate => 4-Phospho-L-aspartate. ATP + L-Aspartate <=> ADP + 4-Phospho-L-aspartate (R00480, EC 2.7.2.4). Catalysed by aspartate kinase: H0194_06530.
  2-Oxoglutarate => Succinyl-CoA. 2-Oxoglutarate + CoA + NAD+ <=> Succinyl-CoA + CO2 + NADH + H+ (R08549, EC 1.2.1.105). Catalysed by dihydrolipoyl dehydrogenase: lpdA (H0194_06810).
  2-Oxoadipate => Glutaryl-CoA. 2-Oxoadipate + CoA + NAD+ <=> Glutaryl-CoA + CO2 + NADH + H+ (R01933, EC 1.2.1.-). Catalysed by dihydrolipoyl dehydrogenase: lpdA.
  Pyruvate => Acetyl-CoA. Pyruvate + CoA + NAD+ <=> Acetyl-CoA + CO2 + NADH + H+ (R00209, EC 1.2.1.104). Catalysed by pyruvate dehydrogenase E1 component: aceE (H0194_02490); dihydrolipoyl dehydrogenase: lpdA; pyruvate dehydrogenase E2 component (dihydrolipoyllysine-residue acetyltransferase): sucB (H0194_02290).
  3-Methyl-2-oxobutanoic acid => 2-Methylpropanoyl-CoA. 3-Methyl-2-oxobutanoic acid + CoA + NAD+ <=> 2-Methylpropanoyl-CoA + CO2 + NADH + H+ (R01210, EC 1.2.1.25). Catalysed by dihydrolipoyl dehydrogenase: lpdA.
  (S)-3-Methyl-2-oxopentanoic acid => (S)-2-Methylbutanoyl-CoA. (S)-3-Methyl-2-oxopentanoic acid + CoA + NAD+ <=> (S)-2-Methylbutanoyl-CoA + CO2 + NADH + H+ (R03171, EC 1.2.1.25). Catalysed by dihydrolipoyl dehydrogenase: lpdA.
  alpha-Isopropylmalate => (2R,3S)-3-Isopropylmalate. (2R,3S)-3-Isopropylmalate <=> alpha-Isopropylmalate (R10170, EC 4.2.1.33). Catalysed by 3-isopropylmalate/(R)-2-methylmalate dehydratase large subunit: leuC; 3-isopropylmalate/(R)-2-methylmalate dehydratase small subunit: leuD.
  4-Methyl-2-oxopentanoate => 3-Methylbutanoyl-CoA. 4-Methyl-2-oxopentanoate + CoA + NAD+ <=> 3-Methylbutanoyl-CoA + CO2 + NADH + H+ (R01651, EC 1.2.1.25). Catalysed by dihydrolipoyl dehydrogenase: lpdA.
  2-(2'-Methylthio)ethylmalic acid <=> 3-(2'-Methylthio)ethylmalic acid (R08620, EC 4.2.1.170). Catalysed by 3-isopropylmalate/(R)-2-methylmalate dehydratase large subunit: leuC.
  2-(3'-Methylthio)propylmalic acid <=> 3-(3'-Methylthio)propylmalic acid (R08624, EC 4.2.1.170). Catalysed by 3-isopropylmalate/(R)-2-methylmalate dehydratase large subunit: leuC.
  2-(4'-Methylthio)butylmalic acid <=> 3-(4'-Methylthio)butylmalic acid (R08628, EC 4.2.1.170). Catalysed by 3-isopropylmalate/(R)-2-methylmalate dehydratase large subunit: leuC.
  2-(5'-Methylthio)pentylmalic acid <=> 3-(5'-Methylthio)pentylmalic acid (R08634, EC 4.2.1.170). Catalysed by 3-isopropylmalate/(R)-2-methylmalate dehydratase large subunit: leuC.
  2-(6'-Methylthio)hexylmalic acid <=> 3-(6'-Methylthio)hexylmalic acid (R08641, EC 4.2.1.170). Catalysed by 3-isopropylmalate/(R)-2-methylmalate dehydratase large subunit: leuC.
  2-(7'-Methylthio)heptylmalic acid <=> 3-(7'-Methylthio)heptylmalic acid (R08645, EC 4.2.1.170). Catalysed by 3-isopropylmalate/(R)-2-methylmalate dehydratase large subunit: leuC.

Name of this pathway: 2-Oxocarboxylic acid metabolism - Corynebacterium incognitum
KEGG pathway cik01210
Class: Pathway map

2-Oxocarboxylic acids, also called 2-oxo acids and alpha-keto acids, are the most elementary set of metabolites that includes pyruvate (2-oxopropanoate), 2-oxobutanoate, oxaloacetate (2-oxosuccinate) and 2-oxoglutarate. This diagram illustrates the architecture of chain extension and modification reaction modules for 2-oxocarboxylic acids. The chain extension module RM001 is a tricarboxylic pathway where acetyl-CoA derived carbon is used to extend the chain length by one. The chain modification modules RM002 (including RM032) and RM033, together with a reductive amination step (RC00006 or RC00036), generate basic and branched-chain amino acids, respectively. The modification module RM030 is used in the biosynthesis of glucosinolates, a class of plant secondary metabolites, for conversion to oxime followed by addition of thio-glucose moiety. Furthermore, the chain extension from 2-oxoadipate to 2-oxosuberate is followed by coenzyme B biosynthesis in methonogenic archaea.

Modules complete in this genome:
  Valine/isoleucine biosynthesis, pyruvate => valine / 2-oxobutanoate => isoleucine (M00019)
  Ornithine biosynthesis, glutamate => ornithine (M00028)
  Citrate cycle, second carbon oxidation, 2-oxoglutarate => oxaloacetate (M00011)
  Leucine biosynthesis, 2-oxoisovalerate => 2-oxoisocaproate (M00432)
  Pyruvate oxidation, pyruvate => acetyl-CoA (M00307)
